One subsystem of AGORA2 Salmonella enterica subsp enterica serovar Enteritidis str 77 0424, a genome-scale metabolic model of Salmonella enterica subsp enterica serovar Enteritidis str 77 0424, version 2.01: 5 reactions and 6 genes.

1. Carnityl-CoA dehydratse, EC 4.2.1.149
   L-Carnitinyl-CoA <-> crotonobetainyl-CoA + Water  (cytosol)
   Genes: SEEE0424_RS28430

2. 2,3-dihydroxybenzoate adenylate synthase, EC 2.7.7.58
   2,3-Dihydroxybenzoate + ATP + proton -> (2,3-Dihydroxybenzoyl)adenylate + Diphosphate  (cytosol)
   Genes: SEEE0424_RS34855

3. NADPH protein-disulfide oxidoreductase
   Nicotinamide adenine dinucleotide phosphate + Protein dithiol <-> proton + Nicotinamide adenine dinucleotide phosphate - reduced + Protein disulfide  (cytosol)
   Genes: SEEE0424_RS39765

4. Tricarballylate oxidase
   Ubiquinone-8 + Tricarballylate -> cis-Aconitate + Ubiquinol-8  (cytosol)
   Genes: SEEE0424_RS34380 and SEEE0424_RS34375

5. Peptide-methionine thioredoxin-disulfide S-oxidoreductase
   Water + Peptide-L-methionine + Oxidized thioredoxin <-> Peptide-L-methionine (R)-S-oxide + Reduced thioredoxin  (cytosol)
   Genes: SEEE0424_RS40685

Subsystem: Others